Aminoacyl-tRNA biosynthesis in Legionella pneumophila subsp. pneumophila ATCC 43290
Subsystem of Path2Models BMID000000141784, a genome-scale metabolic model of Legionella pneumophila subsp. pneumophila ATCC 43290. It holds 24 reactions and 27 genes.
The model assigns no subsystems; reactions are grouped by the KEGG pathway of their KEGG reaction, so a group may be only a fragment of its pathway. Arrows are two-way because the pipeline did not curate directions.

reaction | equation | compartment | EC | gene rule | PMID
MNXR55425_i: 10-Formyltetrahydrofolate:L-methionyl-tRNA N-formyltransferase | (6S)-5,6,7,8-tetrahydrofolate + N-formylmethionyl-tRNA(fMet) <=> 10-formyltetrahydrofolate(2-) + Met-tRNA(Met) | intracellular | 2.1.2.9 | lp12_2587 | -
MNXR48613_i: L-Methionine:tRNAMet ligase (AMP-forming) | H(+) + diphosphate(3-) + AMP + Met-tRNA(Met) <=> ATP + L-methionine zwitterion + tRNA(Met) | intracellular | 6.1.1.10 | lp12_2871 | -
MNXR55176_i: L-Cysteine:tRNA(Cys) ligase (AMP-forming) | H(+) + ATP + L-cysteine zwitterion + tRNA(Cys) <=> diphosphate(3-) + AMP + L-cysteinyl-tRNA(Cys) | intracellular | 6.1.1.16 | lp12_1245 | -
MNXR48752_i: L-glutamate:tRNA(Glu) ligase (AMP-forming) | ATP + L-glutamate + tRNA(Glu) <=> diphosphate(3-) + AMP + L-glutamyl-tRNA(Glu) | intracellular | 6.1.1.17, 6.1.1.24 | lp12_1850 | -
MNXR59559_i: Glu-tRNA(Gln):L-glutamine amido-ligase(ADP-forming) | H2O + ATP + L-glutamine zwitterion + L-glutamyl-tRNA(Glu) <=> 2 H(+) + ADP + L-glutamate + Gln-tRNA(Gln) + phosphate | intracellular | 6.3.5.7 | lp12_1673 or lp12_1674 or lp12_1675 | -
MNXR35885_i: L-Glutamine:tRNA(Gln) ligase (AMP-forming) | H(+) + diphosphate(3-) + AMP + Gln-tRNA(Gln) <=> ATP + L-glutamine zwitterion + tRNA(Gln) | intracellular | 6.1.1.18 | lp12_1244 | -
MNXR36000_i: Asp-tRNA(Asn):L-glutamine amido-ligase (ADP-forming) | H2O + ATP + L-glutamine zwitterion + L-aspartyl-tRNA(Asn) <=> 2 H(+) + ADP + L-glutamate + Asn-tRNA(Asn) + phosphate | intracellular | 6.3.5.6 | lp12_1673 or lp12_1674 or lp12_1675 | -
MNXR48605_i: L-Asparagine:tRNA(Asn) ligase (AMP-forming) | H(+) + diphosphate(3-) + AMP + Asn-tRNA(Asn) <=> L-asparagine zwitterion + ATP + tRNA(Asn) | intracellular | 6.1.1.22 | lp12_2274 | -
MNXR48610_i: L-Isoleucine:tRNA(Ile) ligase (AMP-forming) | H(+) + diphosphate(3-) + AMP + L-isoleucyl-tRNA(Ile) <=> L-isoleucine zwitterion + ATP + tRNA(Ile) | intracellular | 6.1.1.5 | lp12_0959 | -
MNXR48609_i: L-Histidine:tRNA(His) ligase (AMP-forming) | H(+) + diphosphate(3-) + AMP + L-histidyl-tRNA(His) <=> L-histidine zwitterion + ATP + tRNA(His) | intracellular | 6.1.1.21 | lp12_1482 | -
MNXR48614_i: L-Phenylalanine:tRNA(Ala) ligase (AMP-forming) | H(+) + diphosphate(3-) + AMP + L-phenylalanyl-tRNA(Phe) <=> ATP + tRNA(Phe) + L-phenylalanine | intracellular | 6.1.1.20 | lp12_2703 or lp12_2704 | -
MNXR48603_i: L-Arginine:tRNA(Arg) ligase (AMP-forming) | 2 H(+) + diphosphate(3-) + AMP + Arg-tRNA(Arg) <=> ATP + L-argininium(1+) + tRNA(Arg) | intracellular | 6.1.1.19 | lp12_1972 | -
MNXR48608_i: glycine:tRNA(Gly) ligase (AMP-forming) | H(+) + diphosphate(3-) + AMP + glycyl-tRNA(Gly) <=> glycine + ATP + tRNA(Gly) | intracellular | 6.1.1.14 | lp12_1778 or lp12_1779 | -
MNXR55086_i: L-Aspartate:tRNA(Asp) ligase (AMP-forming) | ATP + L-aspartate(1-) + tRNA(Asp) <=> diphosphate(3-) + AMP + L-aspartyl-tRNA(Asn) | intracellular | 6.1.1.12, 6.1.1.23 | lp12_1416 | -
MNXR48615_i: L-Serine:tRNA(Ser) ligase (AMP-forming) | H(+) + diphosphate(3-) + AMP + L-seryl-tRNA(Ser) <=> ATP + L-serine + tRNA(Ser) | intracellular | 6.1.1.11 | lp12_0517 | -
MNXR60695_i: L-serine:tRNASec ligase (AMP-forming) | H(+) + ATP + L-serine + tRNA(Sec) <=> diphosphate(3-) + AMP + L-seryl-tRNA(Sec) | intracellular | 6.1.1.11 | lp12_0517 | -
MNXR50045_i: L-Valine:tRNAVal ligase (AMP-forming) | H(+) + diphosphate(3-) + AMP + L-valyl-tRNA(Val) <=> L-valine zwitterion + ATP + tRNA(Val) | intracellular | 6.1.1.9 | lp12_0728 | -
MNXR39686_i: L-Alanine:tRNA(Ala) ligase (AMP-forming) | H(+) + diphosphate(3-) + AMP + Ala-tRNA(Ala) <=> ATP + L-alanine zwitterion + tRNA(Ala) | intracellular | 6.1.1.7 | lp12_1738 | -
MNXR55679_i: L-Lysine:tRNALys ligase (AMP-forming) | H(+) + ATP + L-lysinium(1+) + MNXM95609 <=> diphosphate(3-) + AMP + L-lysyl-tRNA(Lys) | intracellular | 6.1.1.6 | lp12_0613 or lp12_1715 | -
MNXR48611_i: L-Leucine:tRNA(Leu) ligase (AMP-forming) | H(+) + diphosphate(3-) + AMP + Leu-tRNA(Leu) <=> L-leucine zwitterion + ATP + tRNA(Leu) | intracellular | 6.1.1.4 | lp12_1286 | -
MNXR48616_i: L-Threonine:tRNA(Thr) ligase (AMP-forming) | H(+) + diphosphate(3-) + AMP + L-threonyl-tRNA(Thr) <=> L-threonine zwitterion + ATP + tRNA(Thr) | intracellular | 6.1.1.3 | lp12_2707 | -
MNXR48617_i: L-Tryptophan -tRNA(Trp) ligase (AMP-forming) | H(+) + diphosphate(3-) + AMP + L-tryptophyl-tRNA(Trp) <=> ATP + tRNA(Trp) + L-tryptophan zwitterion | intracellular | 6.1.1.2 | lp12_1382 | -
MNXR39679_i: L-Tyrosine:tRNA(Tyr) ligase (AMP-forming) | H(+) + diphosphate(3-) + AMP + L-tyrosyl-tRNA(Tyr) <=> ATP + L-tyrosine zwitterion + tRNA(Tyr) | intracellular | 6.1.1.1 | lp12_0574 | -
MNXR39691_i: L-proline:tRNA(Pro) ligase (AMP-forming) | H(+) + diphosphate(3-) + AMP + L-prolyl-tRNA(Pro) <=> L-proline + ATP + tRNA(Pro) | intracellular | 6.1.1.15 | lp12_0702 | -

Genes: lp12_2587, lp12_1850, lp12_0959, lp12_2274, lp12_1482, lp12_2703, lp12_2704, lp12_1972, lp12_1244, lp12_1245, lp12_1778, lp12_1779, lp12_1416, lp12_0517, lp12_2871, lp12_0728, lp12_1738, lp12_0613, lp12_1715, lp12_1286, lp12_2707, lp12_1382, lp12_0574, lp12_0702, lp12_1673, lp12_1674, lp12_1675